One subsystem of EMBL GEMs Bacillus flexus KLBMP 4941, a genome-scale metabolic model of Bacillus flexus KLBMP 4941: 4 reactions and 3 genes.
The model file names no subsystems; reactions are grouped by the subsystem or pathway that their identifiers have in BiGG, VMH, KEGG or MetaCyc, so a group may be only a fragment of its pathway.

reaction | equation | compartment | EC | gene rule | PMID
Acetate kinase | Acetate + ATP <-> Acetyl phosphate + ADP | cytosol | 2.7.2.15 | WP_078989192.1 | -
Phosphotransacetylase | Acetyl-CoA + Phosphate <-> Acetyl phosphate + Coenzyme A | cytosol | 2.3.1.8 | WP_078989063.1 | -
Acetyl-CoA synthetase | Acetate + ATP + Coenzyme A -> Acetyl-CoA + AMP + Diphosphate | cytosol | 6.2.1.1 | WP_025909473.1 | -
D-Lactaldehyde NAD+ oxidoreductase (glutathione-formylating) | Reduced glutathione + D-Lactaldehyde + Nicotinamide adenine dinucleotide <-> H+ + (R)-S-Lactoylglutathione + Nicotinamide adenine dinucleotide - reduced | cytosol | - | - | -

Genes: WP_078989192.1, WP_025909473.1, WP_078989063.1

Subsystem: Pyruvate metabolism